A KEGG organism pathway
Organism: Ooceraea biroi (clonal raider ant) (Eukaryotes > Animals > Insects > Hymenoptera)
Projected from a reference pathway through KEGG orthologs, so not all of it need apply to this organism.

## Reaction sequence 1
Step 1: D-Fructose 6-phosphate => D-Glucosamine 6-phosphate. L-Glutamine + D-Fructose 6-phosphate <=> L-Glutamate + D-Glucosamine 6-phosphate (R00768, EC 2.6.1.16). Catalysed by glutamine---fructose-6-phosphate transaminase (isomerizing): Gfat2 (105281402).
Step 2: D-Glucosamine 6-phosphate => N-Acetyl-D-glucosamine 6-phosphate. Acetyl-CoA + D-Glucosamine 6-phosphate <=> CoA + N-Acetyl-D-glucosamine 6-phosphate (R02058, EC 2.3.1.4). Catalysed by glucosamine-phosphate N-acetyltransferase: Gnpnat (105288020).
Step 3: N-Acetyl-D-glucosamine 6-phosphate <=> N-Acetyl-alpha-D-glucosamine 1-phosphate (R08193, EC 5.4.2.3). Catalysed by phosphoacetylglucosamine mutase: nst (105286971).
Step 4: N-Acetyl-alpha-D-glucosamine 1-phosphate => UDP-N-acetyl-alpha-D-glucosamine. UTP + N-Acetyl-alpha-D-glucosamine 1-phosphate <=> Diphosphate + UDP-N-acetyl-alpha-D-glucosamine (R00416, EC 2.7.7.23). Catalysed by UDP-N-acetylglucosamine/UDP-N-acetylgalactosamine diphosphorylase: mmy (105277565).

## Reaction sequence 2
Step 1: alpha-D-Glucose => alpha-D-Glucose 6-phosphate. ATP + alpha-D-Glucose <=> ADP + alpha-D-Glucose 6-phosphate (R01786, EC 2.7.1.1). Catalysed by hexokinase: 105275433, Hex-A (105281065).
Step 2: alpha-D-Glucose 6-phosphate => D-Glucose 1-phosphate. D-Glucose 1-phosphate <=> alpha-D-Glucose 6-phosphate (R00959, EC 5.4.2.2). Catalysed by phosphoglucomutase: Pgm1 (105281053); phosphoglucomutase / phosphopentomutase: Pgm2a (105280408).
Step 3: D-Glucose 1-phosphate => UDP-glucose. UTP + D-Glucose 1-phosphate <=> Diphosphate + UDP-glucose (R00289, EC 2.7.7.9). Catalysed by UTP--glucose-1-phosphate uridylyltransferase: UGP (105284847).

## Reaction sequence 3
Step 1: D-Mannose => D-Mannose 6-phosphate. ATP + D-Mannose <=> ADP + D-Mannose 6-phosphate (R01326, EC 2.7.1.1). Catalysed by hexokinase: 105275433, Hex-A.
Step 2: D-Mannose 6-phosphate <=> D-Mannose 1-phosphate (R01818, EC 5.4.2.8). Catalysed by phosphomannomutase: Pmm2 (105279541).
Step 3: D-Mannose 1-phosphate => GDP-mannose. GTP + D-Mannose 1-phosphate <=> Diphosphate + GDP-mannose (R00885, EC 2.7.7.13). Catalysed by mannose-1-phosphate guanylyltransferase: Gmppb (105277562), Gmppa (105280523).

## Reaction sequence 4
Step 1: alpha-D-Galactose => alpha-D-Galactose 1-phosphate. ATP + alpha-D-Galactose <=> ADP + alpha-D-Galactose 1-phosphate (R01092, EC 2.7.1.6). Catalysed by galactokinase: 105278423.
Step 2: alpha-D-Galactose 1-phosphate => UDP-alpha-D-galactose. UDP-glucose + alpha-D-Galactose 1-phosphate <=> D-Glucose 1-phosphate + UDP-alpha-D-galactose (R00955, EC 2.7.7.12). Catalysed by UDPglucose--hexose-1-phosphate uridylyltransferase: Galt (105274613).

## Reaction sequence 5
Step 1: GDP-mannose => GDP-4-dehydro-6-deoxy-D-mannose. GDP-mannose <=> GDP-4-dehydro-6-deoxy-D-mannose + H2O (R00888, EC 4.2.1.47). Catalysed by GDPmannose 4,6-dehydratase: Gmd (105276563).
Step 2: GDP-4-dehydro-6-deoxy-D-mannose => GDP-L-fucose. GDP-L-fucose + NADP+ <=> GDP-4-dehydro-6-deoxy-D-mannose + NADPH + H+ (R05692, EC 1.1.1.271). Catalysed by GDP-L-fucose synthase: Gmer (105277217).

## Reaction sequence 6 (genes listed for only part of it)
Step 1: UDP-glucose => UDP-glucuronate. UDP-glucose + H2O + 2 NAD+ <=> UDP-glucuronate + 2 NADH + 2 H+ (R00286, EC 1.1.1.22). Catalysed by UDPglucose 6-dehydrogenase: sgl (105287970).
Step 2: UDP-glucuronate => UDP-D-xylose. UDP-glucuronate <=> UDP-D-xylose + CO2 (R01384, EC 4.1.1.35). Catalysed by UDP-glucuronate decarboxylase: 105288156, Uxs (113562918).
Step 3: UDP-D-xylose <=> UDP-L-arabinose. Reaction R01473. No gene is listed for this step.

## Further reactions
N-Acetylneuraminate 9-phosphate => N-Acetylneuraminate. N-Acetylneuraminate 9-phosphate + H2O <=> N-Acetylneuraminate + Orthophosphate (R01805, EC 3.1.3.29). Catalysed by N-acylneuraminate-9-phosphatase: 105275767.
D-Fructose 6-phosphate <=> D-Mannose 6-phosphate. D-Mannose 6-phosphate <=> D-Fructose 6-phosphate (R00772, EC 5.3.1.8). Catalysed by mannose-6-phosphate isomerase: Mpi (105278401).
N-Acetyl-alpha-D-galactosamine 1-phosphate => UDP-N-acetyl-D-galactosamine. UTP + N-Acetyl-alpha-D-galactosamine 1-phosphate <=> Diphosphate + UDP-N-acetyl-D-galactosamine (R10183, EC 2.7.7.83). Catalysed by UDP-N-acetylglucosamine/UDP-N-acetylgalactosamine diphosphorylase: mmy.
myo-Inositol => D-Glucuronate. myo-Inositol + Oxygen <=> D-Glucuronate + H2O (R01184, EC 1.13.99.1). Catalysed by inositol oxygenase: Miox (105284203).
N-Acetyl-D-glucosamine => N-Acetyl-D-glucosamine 6-phosphate. ATP + N-Acetyl-D-glucosamine <=> ADP + N-Acetyl-D-glucosamine 6-phosphate (R01201, EC 2.7.1.59). Catalysed by N-acetylglucosamine kinase: Nagk (105282797).
UDP-glucose <=> UDP-alpha-D-galactose (R00291, EC 5.1.3.2). Catalysed by UDP-glucose 4-epimerase: Gale (105283188), 105287393.
alpha-D-Glucose 6-phosphate <=> D-Fructose 6-phosphate (R13199, EC 5.3.1.9). Catalysed by glucose-6-phosphate isomerase: Pgi (105286007).
D-Fructose => D-Fructose 6-phosphate. ATP + D-Fructose <=> ADP + D-Fructose 6-phosphate (R00760, EC 2.7.1.1). Catalysed by hexokinase: 105275433, Hex-A.
D-Glucosamine => D-Glucosamine 6-phosphate. ATP + D-Glucosamine <=> ADP + D-Glucosamine 6-phosphate (R01961, EC 2.7.1.1). Catalysed by hexokinase: 105275433, Hex-A.
N-Acetyl-D-galactosamine => N-Acetyl-alpha-D-galactosamine 1-phosphate. N-Acetyl-D-galactosamine + ATP <=> N-Acetyl-alpha-D-galactosamine 1-phosphate + ADP (R08967, EC 2.7.1.157). Catalysed by N-acetylgalactosamine kinase: 105286760, 113562013.

The pathway described above: Biosynthesis of nucleotide sugars - Ooceraea biroi (clonal raider ant)
KEGG pathway obo01250
Class: Pathway map

## Modules complete in this genome
UDP-Glc biosynthesis, Glc => UDP-Glc (M00549)
UDP-Gal biosynthesis, Gal => UDP-Gal (M00554)
UDP-GlcNAc biosynthesis, eukaryotes, Fru-6P => UDP-GlcNAc (M00892)
GDP-L-Fuc biosynthesis, GDP-Man => GDP-L-Fuc (M01016)
UDP-GlcNAc biosynthesis, GlcNAc => UDP-GlcNAc (M01003)
GDP-Man biosynthesis, Man => GDP-Man (M01015)
GDP-Man biosynthesis, Fru-6P => GDP-Man (M01000)
